A KEGG organism pathway
Organism: Staphylococcus aureus subsp. aureus T0131 (MRSA) (Prokaryotes > Bacteria > Bacilli > Staphylococcus)
The steps and any description are KEGG's general ones. This genome's genes are matched to them by orthology.

## Reaction sequence 1
1. D-Fructose 6-phosphate => D-Glucosamine 6-phosphate. L-Glutamine + D-Fructose 6-phosphate <=> L-Glutamate + D-Glucosamine 6-phosphate (R00768, EC 2.6.1.16). Catalysed by glutamine---fructose-6-phosphate transaminase (isomerizing): SAT0131_02318.
2. D-Glucosamine 6-phosphate <=> alpha-D-Glucosamine 1-phosphate. alpha-D-Glucosamine 1-phosphate <=> D-Glucosamine 6-phosphate (R02060, EC 5.4.2.10). Catalysed by phosphoglucosamine mutase: SAT0131_02326.
3. alpha-D-Glucosamine 1-phosphate => N-Acetyl-alpha-D-glucosamine 1-phosphate. Acetyl-CoA + alpha-D-Glucosamine 1-phosphate <=> CoA + N-Acetyl-alpha-D-glucosamine 1-phosphate (R05332, EC 2.3.1.157). Catalysed by bifunctional UDP-N-acetylglucosamine pyrophosphorylase / glucosamine-1-phosphate N-acetyltransferase: SAT0131_00545.
4. N-Acetyl-alpha-D-glucosamine 1-phosphate => UDP-N-acetyl-alpha-D-glucosamine. UTP + N-Acetyl-alpha-D-glucosamine 1-phosphate <=> Diphosphate + UDP-N-acetyl-alpha-D-glucosamine (R00416, EC 2.7.7.23). Catalysed by bifunctional UDP-N-acetylglucosamine pyrophosphorylase / glucosamine-1-phosphate N-acetyltransferase: SAT0131_00545.
5. UDP-N-acetyl-alpha-D-glucosamine => UDP-N-acetyl-3-(1-carboxyvinyl)-D-glucosamine. Phosphoenolpyruvate + UDP-N-acetyl-alpha-D-glucosamine <=> UDP-N-acetyl-3-(1-carboxyvinyl)-D-glucosamine + Orthophosphate (R00660, EC 2.5.1.7). Catalysed by UDP-N-acetylglucosamine 1-carboxyvinyltransferase: SAT0131_02260, SAT0131_02287.
6. UDP-N-acetyl-3-(1-carboxyvinyl)-D-glucosamine => UDP-N-acetylmuramate. UDP-N-acetylmuramate + NAD+ <=> UDP-N-acetyl-3-(1-carboxyvinyl)-D-glucosamine + NADH + H+ (R03191, EC 1.3.1.98). Catalysed by UDP-N-acetylmuramate dehydrogenase: SAT0131_00810. Alternatively: UDP-N-acetylmuramate + NADP+ <=> UDP-N-acetyl-3-(1-carboxyvinyl)-D-glucosamine + NADPH + H+ (R03192, EC 1.3.1.98). Catalysed by UDP-N-acetylmuramate dehydrogenase: SAT0131_00810.

## Reaction sequence 2
1. alpha-D-Glucose => alpha-D-Glucose 6-phosphate. ATP + alpha-D-Glucose <=> ADP + alpha-D-Glucose 6-phosphate (R01786, EC 2.7.1.2). Catalysed by glucokinase: SAT0131_01641.
2. alpha-D-Glucose 6-phosphate <=> D-Glucose 1-phosphate. D-Glucose 1-phosphate <=> alpha-D-Glucose 6-phosphate (R00959, EC 5.4.2.2). Catalysed by phosphoglucomutase: SAT0131_02687.
3. D-Glucose 1-phosphate <=> UDP-glucose. UTP + D-Glucose 1-phosphate <=> Diphosphate + UDP-glucose (R00289, EC 2.7.7.9). Catalysed by UTP--glucose-1-phosphate uridylyltransferase: SAT0131_02698.

## Further reactions
  D-Fructose 6-phosphate <=> D-Mannose 6-phosphate. D-Mannose 6-phosphate <=> D-Fructose 6-phosphate (R00772, EC 5.3.1.8). Catalysed by mannose-6-phosphate isomerase: SAT0131_02308, SAT0131_02908.
  UDP-glucose <=> UDP-alpha-D-galactose (R00291, EC 5.1.3.2). Catalysed by UDP-glucose 4-epimerase: SAT0131_00115.
  D-Glucosamine 6-phosphate => D-Fructose 6-phosphate. D-Glucosamine 6-phosphate + H2O <=> D-Fructose 6-phosphate + Ammonia (R00765, EC 3.5.99.6). Catalysed by glucosamine-6-phosphate deaminase: SAT0131_00630.
  UDP-N-acetyl-alpha-D-glucosamine <=> UDP-N-acetyl-D-mannosamine (R00420, EC 5.1.3.14). Catalysed by UDP-N-acetylglucosamine 2-epimerase (non-hydrolysing): SAT0131_00155, SAT0131_02273.
  N-Acetyl-D-mannosamine 6-phosphate <=> N-Acetyl-D-glucosamine 6-phosphate. N-Acetyl-D-glucosamine 6-phosphate <=> N-Acetyl-D-mannosamine 6-phosphate (R02087, EC 5.1.3.9). Catalysed by N-acylglucosamine-6-phosphate 2-epimerase: SAT0131_00322.
  N-Acetyl-D-glucosamine 6-phosphate => D-Glucosamine 6-phosphate. N-Acetyl-D-glucosamine 6-phosphate + H2O <=> D-Glucosamine 6-phosphate + Acetate (R02059, EC 3.5.1.25). Catalysed by N-acetylglucosamine-6-phosphate deacetylase: SAT0131_00771.
  N-Acetyl-D-glucosamine => N-Acetyl-D-glucosamine 6-phosphate. Protein N(pi)-phospho-L-histidine + N-Acetyl-D-glucosamine <=> Protein histidine + N-Acetyl-D-glucosamine 6-phosphate (R05199, EC 2.7.1.193). Catalysed by sugar PTS system EIIA component: SAT0131_01502; N-acetylglucosamine PTS system EIICBA or EIICB component: SAT0131_01829.
  N-Acetylmuramic acid 6-phosphate <=> N-Acetyl-D-glucosamine 6-phosphate. (R)-Lactate + N-Acetyl-D-glucosamine 6-phosphate <=> N-Acetylmuramic acid 6-phosphate + H2O (R08555, EC 4.2.1.126). Catalysed by N-acetylmuramic acid 6-phosphate etherase: SAT0131_00184.
  N-Acetylmuramate => N-Acetylmuramic acid 6-phosphate. N-Acetylmuramate + Protein N(pi)-phospho-L-histidine <=> N-Acetylmuramic acid 6-phosphate + Protein histidine (R08559, EC 2.7.1.192). Catalysed by sugar PTS system EIIA component: SAT0131_01502.
  alpha-D-Glucose 6-phosphate <=> beta-D-Fructose 6-phosphate (R02740, EC 5.3.1.9). Catalysed by glucose-6-phosphate isomerase: SAT0131_00995.
  alpha-D-Glucose 6-phosphate <=> D-Fructose 6-phosphate (R13199, EC 5.3.1.9). Catalysed by glucose-6-phosphate isomerase: SAT0131_00995.
  D-Fructose => D-Fructose 6-phosphate. ATP + D-Fructose <=> ADP + D-Fructose 6-phosphate (R00760, EC 2.7.1.4). Catalysed by fructokinase: SAT0131_02190.
  D-Glucose => alpha-D-Glucose 6-phosphate. Protein N(pi)-phospho-L-histidine + D-Glucose <=> Protein histidine + alpha-D-Glucose 6-phosphate (R02738, EC 2.7.1.199). Catalysed by sugar PTS system EIIA component: SAT0131_01502; maltose/glucose PTS system EIICB component: SAT0131_00233; glucose PTS system EIICBA or EIICB component: SAT0131_00182, SAT0131_02743.

The pathway described above: Amino sugar and nucleotide sugar metabolism - Staphylococcus aureus subsp. aureus T0131 (MRSA)
KEGG pathway sut00520
Class: Metabolism > Glycan biosynthesis and metabolism

## Modules complete in this genome
  UDP-Glc biosynthesis, Glc => UDP-Glc (M00549)
  UDP-GlcNAc biosynthesis, prokaryotes, Fru-6P => UDP-GlcNAc (M00909)
  UDP-MurNAc biosynthesis, Fru-6P => UDP-MurNAc (M00995)
